39778.224 (emmamglass/Bacterial_Pathogens_GENRE_Database): Biotin metabolism
Organism: Veillonella dispar
6 reactions and 6 genes.
The model file names no subsystems; reactions are grouped by the subsystem or pathway that their identifiers have in BiGG, VMH, KEGG or MetaCyc, so a group may be only a fragment of its pathway.
Gene identifiers with a prefix, such as wci:WS105_0555, appear to be sequence matches in KEGG and can belong to other species.

- BIOT + ATP -> Biotinyl-5-AMP + PPi in the cytosol. Biotin:CoA ligase (AMP-forming) (EC 6.2.1.11, 6.3.4.10, 6.3.4.11), encoded by wci:WS105_0555 or vdn:NCTC11831_01434.
- Apo-[carboxylase] + Biotinyl-5-AMP <-> Holo-[carboxylase] + AMP + 2 H+ in the cytosol. Biotinyl-5'-AMP:apo-[carboxylase] ligase (AMP-forming) (EC 6.3.4.10, 6.3.4.11, 6.3.4.15), encoded by wci:WS105_0555 or vdn:NCTC11831_01434.
- Pimelate + ATP + CoA -> Pimeloyl-CoA + PPi + AMP + H+ in the cytosol. 6-Carboxyhyxanoate:CoA ligase (AMP-forming) (EC 6.2.1.14), encoded by vdn:NCTC11831_00891.
- Pimeloyl-CoA + L-Alanine + H+ <-> 8-Amino-7-oxononanoate + CoA + CO2 in the cytosol. 6-Carboxyhexanoyl-Coa:L-Alanine C-Carboxyhexanoyltransferase (Decarboxylating) (EC 2.3.1.47), encoded by vdn:NCTC11831_00892.
- S-Adenosyl-L-methionine + 8-Amino-7-oxononanoate <-> S-Adenosyl-4-methylthio-2-oxobutanoate + 7-8-Diaminononanoate in the cytosol. 7,8-diaminonanoate transaminase (EC 2.6.1.62), encoded by vdn:NCTC11831_00222.
- 7-8-Diaminononanoate + ATP + CO2 -> Dethiobiotin + ADP + Phosphate + 3 H+ in the cytosol. 7,8-Diaminononanoate:carbon-dioxide cyclo-ligase (EC 6.3.3.3), encoded by vdn:NCTC11831_00221.